Starch and sucrose metabolism in Escherichia coli PA41
Subsystem of AGORA2 Escherichia coli PA41, a genome-scale metabolic model of Escherichia coli PA41, version 2.01. It holds 20 reactions and 14 genes.

- Maltose + maltotriose => D-glucose + Maltotetraose in the cytosol. Amylomaltase (maltotriose) (EC 2.4.1.25), encoded by BF00_RS05700.
- Maltose + phosphate <=> beta D-Glucose 1-phosphate + D-glucose in the cytosol. Maltose phosphorylase (EC 2.4.1.8), encoded by BF00_RS16515 and BF00_RS16515.
- phosphate + Trehalose <=> beta D-Glucose 1-phosphate + D-glucose in the cytosol. alpha,alpha-Trehalose:orthophosphate beta-D-glucosyltransferase (EC 2.4.1.64), encoded by BF00_RS16515 and BF00_RS16515.
- Maltose + Maltotetraose => D-glucose + maltopentaose in the cytosol. Amylomaltase (maltotetraose) (EC 2.4.1.25), encoded by BF00_RS05700.
- Maltose + maltopentaose => D-glucose + Maltohexaose in the cytosol. Amylomaltase (maltopentaose) (EC 2.4.1.25), encoded by BF00_RS05700.
- Maltose + Maltohexaose => D-glucose + maltoheptaose in the cytosol. Amylomaltase (maltohexaose) (EC 2.4.1.25), encoded by BF00_RS05700.
- maltoheptaose + phosphate <=> D-Glucose 1-phosphate + Maltohexaose in the cytosol. Maltodextrin phosphorylase (maltoheptaose) (EC 2.4.1.1), encoded by BF00_RS05695.
- maltopentaose + phosphate <=> D-Glucose 1-phosphate + Maltotetraose in the cytosol. Maltodextrin phosphorylase (maltopentaose) (EC 2.4.1.1), encoded by BF00_RS05695.
- Maltohexaose + phosphate <=> D-Glucose 1-phosphate + maltopentaose in the cytosol. Maltodextrin phosphorylase (maltohexaose) (EC 2.4.1.1), encoded by BF00_RS05695.
- cellobiose + H2O <=> 2 beta D-glucose in the cytosol. 1,4-beta-D-Glucan glucohydrolase, reversible (EC 3.2.1.21), encoded by BF00_RS11885.
- ADP alpha-D-glucoside(2-) => ADP + Glycogen + H+ in the cytosol. glycogen synthase (ADPGlc) (EC 2.4.1.21), encoded by BF00_RS05630.
- Glycogen + phosphate => D-Glucose 1-phosphate in the cytosol. glycogen phosphorylase, encoded by BF00_RS05695 or BF00_RS05635.
- H2O + Maltose => 2 D-glucose in the cytosol. Alpha-Glucosidase (EC 3.2.1.20), encoded by BF00_RS22975.
- H2O + Maltose 6-phosphate => D-Glucose 6-phosphate + D-glucose in the cytosol. maltose-6-phosphate hydrolase (EC 3.2.1.122), encoded by BF00_RS04025.
- D-Glucose 6-phosphate + UDPglucose => H+ + alpha,alpha-Trehalose 6-phosphate + UDP in the cytosol. alpha,alpha-trehalose-phosphate synthase (UDP-forming) (EC 2.4.1.15), encoded by BF00_RS13700.
- H2O + alpha,alpha-Trehalose 6-phosphate => D-Glucose 6-phosphate + D-glucose in the cytosol. trehalose-6-phosphate hydrolase (EC 3.2.1.93), encoded by BF00_RS01260.
- H2O + alpha,alpha-Trehalose 6-phosphate => phosphate + Trehalose in the cytosol. trehalose-phosphatase (EC 3.1.3.12), encoded by BF00_RS13695.
- H2O + Trehalose => 2 D-glucose in the cytosol. Alpha, Alpha-Trehalase (EC 3.2.1.28), encoded by BF00_RS05020.
- Acetyl-CoA + Maltose <=> Acetyl-maltose + CoA in the cytosol. maltose O-acetyltransferase (EC 2.3.1.79), encoded by BF00_RS22680.
- H2O + UDPglucose => D-Glucose 1-phosphate + 2 H+ + UMP in the cytosol. UDPglucose Pyrophosphohydrolase (EC 3.6.1.45, 3.6.1.8, 3.6.1.9), encoded by BF00_RS22575.